Folate metabolism in Abiotrophia defectiva ATCC 49176
Subsystem of Abiotrophia defectiva ATCC 49176 (MrKort/sbml-glpk_converter), a genome-scale metabolic model of Abiotrophia defectiva ATCC 49176. It holds 11 reactions and 8 genes.

1. alkaline phosphatase (Dihydroneopterin) (AKP1), EC 3.1.3.1
   3 H2O + 7,8-dihydroneopterin 3'-triphosphate(4-) => 2 H+ + 3 phosphate + Dihydroneopterin  (cytosol)
   Genes: 592010.4.peg.380

2. Meso-diaminopimelate D-dehydrogenase (DAPMDH), EC 1.4.1.16
   NADP+ + H2O + meso-2,6-Diaminoheptanedioate <=> H+ + NADPH + Ammonium + L-2-Amino-6-oxopimelate  (cytosol)
   Genes: 592010.4.peg.1275

3. dihydrofolate reductase (DHFOR2), EC 1.5.1.3
   NADP+ + 7,8-Dihydrofolate <=> NADPH + Folate  (cytosol)
   Genes: 592010.4.peg.1063

4. dihydrofolate reductase (DHFR), EC 1.5.1.3
   H+ + NADPH + 7,8-Dihydrofolate <=> NADP+ + 5,6,7,8-Tetrahydrofolate  (cytosol)
   Genes: 592010.4.peg.1063

5. Formate-tetrahydrofolate ligase (FTHFL), EC 6.3.2.17
   ATP + 5,6,7,8-Tetrahydrofolate + Formate => phosphate + ADP + 10-Formyltetrahydrofolate  (cytosol)
   Genes: 592010.4.peg.10

6. methenyltetrahydrofolate cyclohydrolase (MTHFC), EC 3.5.4.9
   H2O + 5,10-Methenyltetrahydrofolate <=> H+ + 10-Formyltetrahydrofolate  (cytosol)
   Genes: (592010.4.peg.502 and 592010.4.peg.502) or 592010.4.peg.10

7. Formiminotetrahydrofolate cyclodeaminase (EC 4.3.1.4) (FORTHFC), EC 3.2.1.18
   2 H+ + 5-Formiminotetrahydrofolate <=> Ammonium + 5,10-Methenyltetrahydrofolate  (cytosol)
   Genes: 592010.4.peg.1720

8. methylenetetrahydrofolate dehydrogenase (NADP) (MTHFD), EC 1.5.1.5
   NADP+ + 5,10-Methylenetetrahydrofolate <=> NADPH + 5,10-Methenyltetrahydrofolate  (cytosol)
   Genes: 592010.4.peg.502 and 592010.4.peg.502

9. 5-formethyltetrahydrofolate cyclo-ligase (FTHFCL), EC 6.3.3.2
   ATP + 5-formyltetrahydrofolate(2-) => phosphate + ADP + 5,10-Methenyltetrahydrofolate  (cytosol)
   Genes: 592010.4.peg.122

10. methylenetetrahydrofolate reductase NADPH2 (METFR), EC 1.5.1.20
   NADP+ + 5-Methyltetrahydrofolate <=> 2 H+ + NADPH + 5,10-Methylenetetrahydrofolate  (cytosol)
   Genes: 592010.4.peg.1688

11. 5-methyltetrahydrofolate:NAD+ oxidoreductase One carbon pool by folate / Methane metabolism EC:1.5.1.20 (r0792)
   NAD+ + 5-Methyltetrahydrofolate <=> 2 H+ + NADH + 5,10-Methylenetetrahydrofolate  (cytosol)
   Genes: 592010.4.peg.1688